Purine metabolism - Methanonatronarchaeum sp. AMET6-2
KEGG pathway meam00230
Organism: Methanonatronarchaeum sp. AMET6-2 (Prokaryotes > Archaea > Methanobacteriota > Methanonatronarchaeum)
Derived from the reference map by orthology, which does not show that the pathway is active here.
Class: Metabolism > Nucleotide metabolism

Adenine ribonucleotide biosynthesis, IMP => ADP,ATP (module M00049, complete in this genome):
(1) IMP => N6-(1,2-Dicarboxyethyl)-AMP. GTP + IMP + L-Aspartate <=> GDP + Orthophosphate + N6-(1,2-Dicarboxyethyl)-AMP (R01135, EC 6.3.4.4). Catalysed by adenylosuccinate synthase: MU439_01620.
(2) N6-(1,2-Dicarboxyethyl)-AMP => AMP. N6-(1,2-Dicarboxyethyl)-AMP <=> Fumarate + AMP (R01083, EC 4.3.2.2). Catalysed by adenylosuccinate lyase: purB (MU439_01990).
(3) AMP <=> ADP. ATP + AMP <=> 2 ADP (R00127, EC 2.7.4.3). Catalysed by adenylate kinase: MU439_03540; adenylate kinase: MU439_06925.
(4) ADP <=> ATP. ATP + NDP <=> ADP + Nucleoside triphosphate (R00331, EC 2.7.4.6). Catalysed by nucleoside-diphosphate kinase: ndk (MU439_03030).

De novo purine biosynthesis, PRPP + glutamine => IMP (module M00048, partly present):
(1) 5-Phospho-alpha-D-ribose 1-diphosphate + L-Glutamine => 5-Phosphoribosylamine. 5-Phosphoribosylamine + Diphosphate + L-Glutamate <=> L-Glutamine + 5-Phospho-alpha-D-ribose 1-diphosphate + H2O (R01072, EC 2.4.2.14). Catalysed by amidophosphoribosyltransferase: MU439_01235, purF (MU439_03670).
(2) 5-Phosphoribosylamine => 5'-Phosphoribosylglycinamide. ATP + 5-Phosphoribosylamine + Glycine <=> ADP + Orthophosphate + 5'-Phosphoribosylglycinamide (R04144, EC 6.3.4.13). Catalysed by phosphoribosylamine---glycine ligase: MU439_00665.
(3) 5'-Phosphoribosylglycinamide => 5'-Phosphoribosyl-N-formylglycinamide. Reaction R04325 or R06974. No gene is listed for this step.
(4) 5'-Phosphoribosyl-N-formylglycinamide => 2-(Formamido)-N1-(5'-phosphoribosyl)acetamidine. ATP + 5'-Phosphoribosyl-N-formylglycinamide + L-Glutamine + H2O <=> ADP + Orthophosphate + 2-(Formamido)-N1-(5'-phosphoribosyl)acetamidine + L-Glutamate (R04463, EC 6.3.5.3). Catalysed by phosphoribosylformylglycinamidine synthase subunit PurS: purS (MU439_00735); phosphoribosylformylglycinamidine synthase subunit PurQ / glutaminase: purQ (MU439_00740); phosphoribosylformylglycinamidine synthase subunit PurL: purL (MU439_02110).
(5) 2-(Formamido)-N1-(5'-phosphoribosyl)acetamidine => Aminoimidazole ribotide. ATP + 2-(Formamido)-N1-(5'-phosphoribosyl)acetamidine <=> ADP + Orthophosphate + Aminoimidazole ribotide (R04208, EC 6.3.3.1). Catalysed by phosphoribosylformylglycinamidine cyclo-ligase: purM (MU439_06350).
(6) Aminoimidazole ribotide => 5-Carboxyamino-1-(5-phospho-D-ribosyl)imidazole. Reaction R07404. No gene is listed for this step.
(7) 5-Carboxyamino-1-(5-phospho-D-ribosyl)imidazole <=> 1-(5-Phospho-D-ribosyl)-5-amino-4-imidazolecarboxylate (R07405, EC 5.4.99.18). Catalysed by 5-(carboxyamino)imidazole ribonucleotide mutase: purE (MU439_03965).
(8) 1-(5-Phospho-D-ribosyl)-5-amino-4-imidazolecarboxylate <=> 1-(5'-Phosphoribosyl)-5-amino-4-(N-succinocarboxamide)-imidazole. ATP + 1-(5-Phospho-D-ribosyl)-5-amino-4-imidazolecarboxylate + L-Aspartate <=> ADP + Orthophosphate + 1-(5'-Phosphoribosyl)-5-amino-4-(N-succinocarboxamide)-imidazole (R04591, EC 6.3.2.6). Catalysed by phosphoribosylaminoimidazole-succinocarboxamide synthase: purC (MU439_05710).
(9) 1-(5'-Phosphoribosyl)-5-amino-4-(N-succinocarboxamide)-imidazole <=> 1-(5'-Phosphoribosyl)-5-amino-4-imidazolecarboxamide. 1-(5'-Phosphoribosyl)-5-amino-4-(N-succinocarboxamide)-imidazole <=> Fumarate + 1-(5'-Phosphoribosyl)-5-amino-4-imidazolecarboxamide (R04559, EC 4.3.2.2). Catalysed by adenylosuccinate lyase: purB.
(10) 1-(5'-Phosphoribosyl)-5-amino-4-imidazolecarboxamide => 1-(5'-Phosphoribosyl)-5-formamido-4-imidazolecarboxamide. Formate + ATP + 1-(5'-Phosphoribosyl)-5-amino-4-imidazolecarboxamide <=> ADP + Orthophosphate + 1-(5'-Phosphoribosyl)-5-formamido-4-imidazolecarboxamide (R06975, EC 6.3.4.23). Catalysed by 5-formaminoimidazole-4-carboxamide-1-(beta)-D-ribofuranosyl 5'-monophosphate synthetase: MU439_05700, MU439_05705.
(11) 1-(5'-Phosphoribosyl)-5-formamido-4-imidazolecarboxamide <=> IMP. Reaction R01127. No gene is listed for this step.

Guanine ribonucleotide biosynthesis, IMP => GDP,GTP (module M00050, partly present):
(1) IMP => Xanthosine 5'-phosphate. Reaction R01130. No gene is listed for this step.
(2) Xanthosine 5'-phosphate => GMP. ATP + Xanthosine 5'-phosphate + Ammonia <=> AMP + Diphosphate + GMP (R01230, EC 6.3.5.2). Catalysed by GMP synthase (glutamine-hydrolysing): MU439_03085, guaA (MU439_06940). Alternatively: ATP + Xanthosine 5'-phosphate + L-Glutamine + H2O <=> AMP + Diphosphate + GMP + L-Glutamate (R01231, EC 6.3.5.2). Catalysed by GMP synthase (glutamine-hydrolysing): MU439_03085, guaA.
(3) GMP <=> GDP. Reaction R00332. No gene is listed for this step.
(4) GDP <=> GTP. ATP + GDP <=> ADP + GTP (R00330, EC 2.7.4.6). Catalysed by nucleoside-diphosphate kinase: ndk.

Further reactions:
IMP => Inosine. IMP + H2O <=> Inosine + Orthophosphate (R01126, EC 3.1.3.5). Catalysed by 5'/3'-nucleotidase: surE (MU439_01040).
AMP => Adenosine. AMP + H2O <=> Adenosine + Orthophosphate (R00183, EC 3.1.3.5). Catalysed by 5'/3'-nucleotidase: surE.
GMP => Guanosine. GMP + H2O <=> Guanosine + Orthophosphate (R01227, EC 3.1.3.5). Catalysed by 5'/3'-nucleotidase: surE.
D-Ribose 5-phosphate => 5-Phospho-alpha-D-ribose 1-diphosphate. ATP + D-Ribose 5-phosphate <=> AMP + 5-Phospho-alpha-D-ribose 1-diphosphate (R01049, EC 2.7.6.1). Catalysed by ribose-phosphate pyrophosphokinase: MU439_05545.
Adenine => Hypoxanthine. Adenine + H2O <=> Hypoxanthine + Ammonia (R01244, EC 3.5.4.2). Catalysed by adenine deaminase: ade (MU439_06140).
Hypoxanthine => IMP. IMP + Diphosphate <=> Hypoxanthine + 5-Phospho-alpha-D-ribose 1-diphosphate (R01132, EC 2.4.2.8). Catalysed by hypoxanthine phosphoribosyltransferase: hpt (MU439_06135).
dAMP <=> dADP. ATP + dAMP <=> ADP + dADP (R01547, EC 2.7.4.3). Catalysed by adenylate kinase: MU439_03540; adenylate kinase: MU439_06925.
dADP <=> dATP. ATP + dADP <=> ADP + dATP (R01137, EC 2.7.4.6). Catalysed by nucleoside-diphosphate kinase: ndk.
dAMP <=> Deoxyadenosine. dAMP + H2O <=> Deoxyadenosine + Orthophosphate (R02088, EC 3.1.3.5). Catalysed by 5'/3'-nucleotidase: surE.
AMP => Adenine. AMP + Orthophosphate <=> Adenine + D-Ribose 1,5-bisphosphate (R10836, EC 2.4.2.57). Catalysed by AMP phosphorylase: MU439_00575.
Inosine <=> IMP. ATP + Inosine <=> ADP + IMP (R01131, EC 2.7.1.73). Catalysed by nucleoside kinase: MU439_05570.
Xanthine => Xanthosine 5'-phosphate. Xanthosine 5'-phosphate + Diphosphate <=> Xanthine + 5-Phospho-alpha-D-ribose 1-diphosphate (R02142, EC 2.4.2.8). Catalysed by hypoxanthine phosphoribosyltransferase: hpt.
Xanthosine 5'-phosphate => Xanthosine. Xanthosine 5'-phosphate + H2O <=> Xanthosine + Orthophosphate (R02719, EC 3.1.3.5). Catalysed by 5'/3'-nucleotidase: surE.
ADP => P1,P4-Bis(5'-adenosyl)tetraphosphate. ADP + ATP <=> Orthophosphate + P1,P4-Bis(5'-adenosyl)tetraphosphate (R00126, EC 2.7.7.53). Catalysed by ATP adenylyltransferase: MU439_06345.
ATP => ADP. ATP + H2O <=> ADP + Orthophosphate (R00086, EC 3.6.1.15). Catalysed by nucleoside-triphosphatase: MU439_06580.
ATP => 3',5'-Cyclic AMP. ATP <=> 3',5'-Cyclic AMP + Diphosphate (R00089, EC 4.6.1.1). Catalysed by adenylate cyclase, class 2: cyaB (MU439_03105).
3',5'-Cyclic AMP => AMP. 3',5'-Cyclic AMP + H2O <=> AMP (R00191, EC 3.1.4.53). Catalysed by 3',5'-cyclic-AMP phosphodiesterase: MU439_06045.
GMP <=> Guanosine. ATP + Guanosine <=> ADP + GMP (R01228, EC 2.7.1.73). Catalysed by nucleoside kinase: MU439_05570.
Guanine => GMP. GMP + Diphosphate <=> Guanine + 5-Phospho-alpha-D-ribose 1-diphosphate (R01229, EC 2.4.2.8). Catalysed by hypoxanthine phosphoribosyltransferase: hpt.
dGDP <=> dGTP. ATP + dGDP <=> ADP + dGTP (R01857, EC 2.7.4.6). Catalysed by nucleoside-diphosphate kinase: ndk.
dGTP => dGMP. dGTP + H2O <=> dGMP + Diphosphate (R01855, EC 3.6.1.-). Catalysed by XTP/dITP diphosphohydrolase: MU439_04535.
dGMP <=> Deoxyguanosine. dGMP + H2O <=> Deoxyguanosine + Orthophosphate (R01968, EC 3.1.3.5). Catalysed by 5'/3'-nucleotidase: surE.
N6-Succino-2-amino-2'-deoxyadenylate => dZMP. N6-Succino-2-amino-2'-deoxyadenylate <=> dZMP + Fumarate (R12851, EC 4.3.2.2). Catalysed by adenylosuccinate lyase: purB.
dZDP => dZTP. dZDP + ATP <=> dZTP + ADP (R12853, EC 2.7.4.6). Catalysed by nucleoside-diphosphate kinase: ndk.
GTP => 3',5'-Cyclic GMP. GTP <=> 3',5'-Cyclic GMP + Diphosphate (R00434, EC 4.6.1.1). Catalysed by adenylate cyclase, class 2: cyaB.
IDP <=> ITP. ATP + IDP <=> ADP + ITP (R00722, EC 2.7.4.6). Catalysed by nucleoside-diphosphate kinase: ndk.
ITP => IMP. ITP + H2O <=> IMP + Diphosphate (R00720, EC 3.6.1.66). Catalysed by XTP/dITP diphosphohydrolase: MU439_04535.
alpha-D-Ribose 1-phosphate <=> D-Ribose 5-phosphate (R01057, EC 5.4.2.2). Catalysed by phosphomannomutase / phosphoglucomutase: glmM (MU439_01530).
XTP => Xanthosine 5'-phosphate. XTP + H2O <=> Xanthosine 5'-phosphate + Diphosphate (R02720, EC 3.6.1.66). Catalysed by XTP/dITP diphosphohydrolase: MU439_04535.
dIDP <=> dITP. ATP + dIDP <=> ADP + dITP (R03530, EC 2.7.4.6). Catalysed by nucleoside-diphosphate kinase: ndk.
dITP => 2'-Deoxyinosine 5'-phosphate. dITP + H2O <=> 2'-Deoxyinosine 5'-phosphate + Diphosphate (R03531, EC 3.6.1.66). Catalysed by XTP/dITP diphosphohydrolase: MU439_04535.
3'-AMP => Adenosine. 3'-AMP + H2O <=> Adenosine + Orthophosphate (R01562, EC 3.1.3.6). Catalysed by 5'/3'-nucleotidase: surE.
Guanosine 3'-phosphate => Guanosine. Guanosine 3'-phosphate + H2O <=> Guanosine + Orthophosphate (R02148, EC 3.1.3.6). Catalysed by 5'/3'-nucleotidase: surE.
Adenylyl sulfate => P1,P4-Bis(5'-adenosyl)tetraphosphate. Adenylyl sulfate + ATP <=> Sulfate + P1,P4-Bis(5'-adenosyl)tetraphosphate (R01618, EC 2.7.7.53). Catalysed by ATP adenylyltransferase: MU439_06345.

Modules complete in this genome:
Adenine ribonucleotide biosynthesis, IMP => ADP,ATP (M00049)
PRPP biosynthesis, ribose-5P => PRPP (M00005)
Pentose bisphosphate pathway (nucleoside degradation), archaea, nucleoside/NMP => 3-PGA/glycerone phosphate (M00968)
